A KEGG organism pathway
Organism: Microbacterium galbinum (Prokaryotes > Bacteria > Actinomycetota > Microbacterium)
Projected from a reference pathway through KEGG orthologs, so not all of it need apply to this organism.
Only part of this genome's gene assignments is listed here. (part 1 of 5)

Reaction sequence 1:
1) Acetyl-CoA + Oxaloacetate <=> Citrate. Citrate + CoA <=> Acetyl-CoA + H2O + Oxaloacetate (R00351, EC 2.3.3.1, 2.3.3.5). Catalysed by citrate synthase: KV396_12030; 2-methylcitrate synthase: KV396_04325.
2) Citrate <=> Isocitrate. Citrate <=> cis-Aconitate + H2O (R01325, EC 4.2.1.3). Catalysed by aconitate hydratase A / 2-methylisocitrate dehydratase: KV396_15160. Then: Isocitrate <=> cis-Aconitate + H2O (R01900, EC 4.2.1.3). Catalysed by aconitate hydratase A / 2-methylisocitrate dehydratase: KV396_15160. Alternatively: Citrate <=> Isocitrate (R01324, EC 4.2.1.3). Catalysed by aconitate hydratase A / 2-methylisocitrate dehydratase: KV396_15160.
3) Isocitrate <=> 2-Oxoglutarate. Isocitrate + NADP+ <=> Oxalosuccinate + NADPH + H+ (R01899, EC 1.1.1.42). Catalysed by isocitrate dehydrogenase: KV396_11085. Then: Oxalosuccinate <=> 2-Oxoglutarate + CO2 (R00268, EC 1.1.1.42). Catalysed by isocitrate dehydrogenase: KV396_11085. Alternatively: Isocitrate + NADP+ <=> 2-Oxoglutarate + CO2 + NADPH + H+ (R00267, EC 1.1.1.42). Catalysed by isocitrate dehydrogenase: KV396_11085.
4) 2-Oxoglutarate + Enzyme N6-(lipoyl)lysine => [Dihydrolipoyllysine-residue succinyltransferase] S-succinyldihydrolipoyllysine. 2-Oxoglutarate + Thiamin diphosphate <=> 3-Carboxy-1-hydroxypropyl-ThPP + CO2 (R00621, EC 1.2.4.2). Catalysed by multifunctional 2-oxoglutarate metabolism enzyme: KV396_12585. Then: 3-Carboxy-1-hydroxypropyl-ThPP + Enzyme N6-(lipoyl)lysine <=> [Dihydrolipoyllysine-residue succinyltransferase] S-succinyldihydrolipoyllysine + Thiamin diphosphate (R03316, EC 1.2.4.2). Catalysed by multifunctional 2-oxoglutarate metabolism enzyme: KV396_12585. Alternatively: 2-Oxoglutarate + Enzyme N6-(lipoyl)lysine <=> [Dihydrolipoyllysine-residue succinyltransferase] S-succinyldihydrolipoyllysine + CO2 (R01700, EC 1.2.4.2). Catalysed by multifunctional 2-oxoglutarate metabolism enzyme: KV396_12585.
5) [Dihydrolipoyllysine-residue succinyltransferase] S-succinyldihydrolipoyllysine => Succinyl-CoA + Enzyme N6-(dihydrolipoyl)lysine. Succinyl-CoA + Enzyme N6-(dihydrolipoyl)lysine <=> CoA + [Dihydrolipoyllysine-residue succinyltransferase] S-succinyldihydrolipoyllysine (R02570, EC 2.3.1.61). Catalysed by multifunctional 2-oxoglutarate metabolism enzyme: KV396_12585.
6) Enzyme N6-(dihydrolipoyl)lysine <=> Enzyme N6-(lipoyl)lysine. Enzyme N6-(dihydrolipoyl)lysine + NAD+ <=> Enzyme N6-(lipoyl)lysine + NADH + H+ (R07618, EC 1.8.1.4). Catalysed by dihydrolipoyl dehydrogenase: lpdA (KV396_00070), lpdA (KV396_15260).
7) Succinyl-CoA <=> Succinate. ATP + Succinate + CoA <=> ADP + Orthophosphate + Succinyl-CoA (R00405, EC 6.2.1.5). Catalysed by succinyl-CoA synthetase alpha subunit: sucD (KV396_10990); succinyl-CoA synthetase beta subunit: sucC (KV396_10985).
8) Succinate <=> Fumarate. Quinone + Succinate <=> Hydroquinone + Fumarate (R02164, EC 1.3.5.1). Catalysed by succinate dehydrogenase flavoprotein subunit: sdhA (KV396_01135), KV396_09885; succinate dehydrogenase iron-sulfur subunit: KV396_01140; succinate dehydrogenase cytochrome b subunit: sdhC (KV396_01125).
9) Fumarate <=> (S)-Malate. (S)-Malate <=> Fumarate + H2O (R01082, EC 4.2.1.2). Catalysed by fumarate hydratase, class II: KV396_11690.
10) (S)-Malate <=> Oxaloacetate. (S)-Malate + NAD+ <=> Oxaloacetate + NADH + H+ (R00342, EC 1.1.1.37). Catalysed by malate dehydrogenase: KV396_09210. Alternatively: (S)-Malate + Quinone <=> Oxaloacetate + Hydroquinone (R00361, EC 1.1.5.4). Catalysed by malate dehydrogenase (quinone): KV396_02305.

Reaction sequence 2:
1) beta-D-Glucose 6-phosphate <=> D-Glucono-1,5-lactone 6-phosphate. beta-D-Glucose 6-phosphate + NADP+ <=> D-Glucono-1,5-lactone 6-phosphate + NADPH + H+ (R02736, EC 1.1.1.363, 1.1.1.49). Catalysed by glucose-6-phosphate 1-dehydrogenase: zwf (KV396_15805). Alternatively: beta-D-Glucose 6-phosphate + NAD+ <=> D-Glucono-1,5-lactone 6-phosphate + NADH + H+ (R10907, EC 1.1.1.363). Catalysed by glucose-6-phosphate 1-dehydrogenase: zwf.
2) D-Glucono-1,5-lactone 6-phosphate <=> 6-Phospho-D-gluconate. D-Glucono-1,5-lactone 6-phosphate + H2O <=> 6-Phospho-D-gluconate (R02035, EC 3.1.1.31). Catalysed by 6-phosphogluconolactonase: pgl (KV396_15815).
3) 6-Phospho-D-gluconate <=> D-Ribulose 5-phosphate. 6-Phospho-D-gluconate + NADP+ <=> D-Ribulose 5-phosphate + CO2 + NADPH + H+ (R01528, EC 1.1.1.44). Catalysed by 6-phosphogluconate dehydrogenase: gndA (KV396_01185). Alternatively: 6-Phospho-D-gluconate + NAD+ <=> D-Ribulose 5-phosphate + CO2 + NADH + H+ (R10221, EC 1.1.1.343). Catalysed by 6-phosphogluconate dehydrogenase: gndA.
4) D-Ribulose 5-phosphate <=> D-Xylulose 5-phosphate (R01529, EC 5.1.3.1). Catalysed by ribulose-phosphate 3-epimerase: rpe (KV396_14605).
5) From the product of step 3: D-Ribulose 5-phosphate <=> D-Ribose 5-phosphate. D-Ribose 5-phosphate <=> D-Ribulose 5-phosphate (R01056, EC 5.3.1.6). Catalysed by ribose 5-phosphate isomerase B: KV396_06215, KV396_14145.
6) D-Ribose 5-phosphate + D-Xylulose 5-phosphate <=> Sedoheptulose 7-phosphate + D-Glyceraldehyde 3-phosphate. Sedoheptulose 7-phosphate + D-Glyceraldehyde 3-phosphate <=> D-Ribose 5-phosphate + D-Xylulose 5-phosphate (R01641, EC 2.2.1.1). Catalysed by transketolase: tkt (KV396_15790).
7) Sedoheptulose 7-phosphate + D-Glyceraldehyde 3-phosphate <=> D-Erythrose 4-phosphate + D-Fructose 6-phosphate (R08575, EC 2.2.1.2). Catalysed by transaldolase: tal (KV396_15795).
8) D-Erythrose 4-phosphate + D-Xylulose 5-phosphate <=> D-Fructose 6-phosphate + D-Glyceraldehyde 3-phosphate. D-Fructose 6-phosphate + D-Glyceraldehyde 3-phosphate <=> D-Erythrose 4-phosphate + D-Xylulose 5-phosphate (R01067, EC 2.2.1.1). Catalysed by transketolase: tkt.
9) D-Fructose 6-phosphate <=> alpha-D-Glucose 6-phosphate. alpha-D-Glucose 6-phosphate <=> D-Fructose 6-phosphate (R13199, EC 5.3.1.9). Catalysed by glucose-6-phosphate isomerase: KV396_15800; glucose-6-phosphate isomerase, archaeal: KV396_04360.
10) alpha-D-Glucose 6-phosphate <=> beta-D-Glucose 6-phosphate (R02739, EC 5.3.1.9). Catalysed by glucose-6-phosphate isomerase: KV396_15800; glucose-6-phosphate isomerase, archaeal: KV396_04360.

Reaction sequence 3:
1) Pyruvate <=> (S)-2-Acetolactate. (S)-2-Acetolactate + CO2 <=> 2 Pyruvate (R00226, EC 2.2.1.6). Catalysed by acetolactate synthase I/II/III large subunit: KV396_13490; acetolactate synthase I/III small subunit: ilvN (KV396_13495).
2) (S)-2-Acetolactate <=> 3-Hydroxy-3-methyl-2-oxobutanoic acid (R05071, EC 1.1.1.86). Catalysed by ketol-acid reductoisomerase: ilvC (KV396_13500).
3) 3-Hydroxy-3-methyl-2-oxobutanoic acid => (R)-2,3-Dihydroxy-3-methylbutanoate. (R)-2,3-Dihydroxy-3-methylbutanoate + NADP+ <=> 3-Hydroxy-3-methyl-2-oxobutanoic acid + NADPH + H+ (R04440, EC 1.1.1.86). Catalysed by ketol-acid reductoisomerase: ilvC.
- Alternative to steps 2-3: (S)-2-Acetolactate => (R)-2,3-Dihydroxy-3-methylbutanoate. (R)-2,3-Dihydroxy-3-methylbutanoate + NADP+ <=> (S)-2-Acetolactate + NADPH + H+ (R04439, EC 1.1.1.86). Catalysed by ketol-acid reductoisomerase: ilvC.
4) (R)-2,3-Dihydroxy-3-methylbutanoate <=> 3-Methyl-2-oxobutanoic acid. (R)-2,3-Dihydroxy-3-methylbutanoate <=> 3-Methyl-2-oxobutanoic acid + H2O (R04441, EC 4.2.1.9). Catalysed by dihydroxy-acid dehydratase: ilvD (KV396_06625), ilvD (KV396_13485).
5) 3-Methyl-2-oxobutanoic acid <=> L-Valine. L-Valine + 2-Oxoglutarate <=> 3-Methyl-2-oxobutanoic acid + L-Glutamate (R01214, EC 2.6.1.42). Catalysed by branched-chain amino acid aminotransferase: KV396_13550.
6) New starting compound: 2-Oxobutanoate <=> (S)-2-Aceto-2-hydroxybutanoate. Pyruvate + 2-Oxobutanoate <=> (S)-2-Aceto-2-hydroxybutanoate + CO2 (R08648, EC 2.2.1.6). Catalysed by acetolactate synthase I/II/III large subunit: KV396_13490; acetolactate synthase I/III small subunit: ilvN.
7) (S)-2-Aceto-2-hydroxybutanoate <=> (R)-3-Hydroxy-3-methyl-2-oxopentanoate (R05069, EC 1.1.1.86). Catalysed by ketol-acid reductoisomerase: ilvC.
8) (R)-3-Hydroxy-3-methyl-2-oxopentanoate => (R)-2,3-Dihydroxy-3-methylpentanoate. (R)-2,3-Dihydroxy-3-methylpentanoate + NADP+ <=> (R)-3-Hydroxy-3-methyl-2-oxopentanoate + NADPH + H+ (R05068, EC 1.1.1.86). Catalysed by ketol-acid reductoisomerase: ilvC.
9) (R)-2,3-Dihydroxy-3-methylpentanoate <=> (S)-3-Methyl-2-oxopentanoic acid. (R)-2,3-Dihydroxy-3-methylpentanoate <=> (S)-3-Methyl-2-oxopentanoic acid + H2O (R05070, EC 4.2.1.9). Catalysed by dihydroxy-acid dehydratase: ilvD.
10) (S)-3-Methyl-2-oxopentanoic acid <=> L-Isoleucine. L-Isoleucine + 2-Oxoglutarate <=> (S)-3-Methyl-2-oxopentanoic acid + L-Glutamate (R02199, EC 2.6.1.42). Catalysed by branched-chain amino acid aminotransferase: KV396_13550.

Reaction sequence 4:
1) 5-Phospho-alpha-D-ribose 1-diphosphate + L-Glutamine <=> 5-Phosphoribosylamine. 5-Phosphoribosylamine + Diphosphate + L-Glutamate <=> L-Glutamine + 5-Phospho-alpha-D-ribose 1-diphosphate + H2O (R01072, EC 2.4.2.14). Catalysed by amidophosphoribosyltransferase: purF (KV396_08685).
2) 5-Phosphoribosylamine <=> 5'-Phosphoribosylglycinamide. ATP + 5-Phosphoribosylamine + Glycine <=> ADP + Orthophosphate + 5'-Phosphoribosylglycinamide (R04144, EC 6.3.4.13). Catalysed by phosphoribosylamine---glycine ligase: purD (KV396_08630).
3) 5'-Phosphoribosylglycinamide <=> 5'-Phosphoribosyl-N-formylglycinamide. 10-Formyltetrahydrofolate + 5'-Phosphoribosylglycinamide <=> Tetrahydrofolate + 5'-Phosphoribosyl-N-formylglycinamide (R04325, EC 2.1.2.2). Catalysed by phosphoribosylglycinamide formyltransferase 1: purN (KV396_11010).
4) 5'-Phosphoribosyl-N-formylglycinamide <=> 2-(Formamido)-N1-(5'-phosphoribosyl)acetamidine. ATP + 5'-Phosphoribosyl-N-formylglycinamide + L-Glutamine + H2O <=> ADP + Orthophosphate + 2-(Formamido)-N1-(5'-phosphoribosyl)acetamidine + L-Glutamate (R04463, EC 6.3.5.3). Catalysed by phosphoribosylformylglycinamidine synthase subunit PurS: purS (KV396_08525); phosphoribosylformylglycinamidine synthase subunit PurQ / glutaminase: purQ (KV396_08520); phosphoribosylformylglycinamidine synthase subunit PurL: purL (KV396_07530).
5) 2-(Formamido)-N1-(5'-phosphoribosyl)acetamidine <=> Aminoimidazole ribotide. ATP + 2-(Formamido)-N1-(5'-phosphoribosyl)acetamidine <=> ADP + Orthophosphate + Aminoimidazole ribotide (R04208, EC 6.3.3.1). Catalysed by phosphoribosylformylglycinamidine cyclo-ligase: purM (KV396_08680).
6) Aminoimidazole ribotide <=> 5-Carboxyamino-1-(5-phospho-D-ribosyl)imidazole. ATP + Aminoimidazole ribotide + HCO3- <=> ADP + Orthophosphate + 5-Carboxyamino-1-(5-phospho-D-ribosyl)imidazole (R07404, EC 6.3.4.18). Catalysed by 5-(carboxyamino)imidazole ribonucleotide synthase: KV396_12230.
7) 5-Carboxyamino-1-(5-phospho-D-ribosyl)imidazole <=> 1-(5-Phospho-D-ribosyl)-5-amino-4-imidazolecarboxylate (R07405, EC 5.4.99.18). Catalysed by 5-(carboxyamino)imidazole ribonucleotide mutase: purE (KV396_12235).
8) 1-(5-Phospho-D-ribosyl)-5-amino-4-imidazolecarboxylate <=> 1-(5'-Phosphoribosyl)-5-amino-4-(N-succinocarboxamide)-imidazole. ATP + 1-(5-Phospho-D-ribosyl)-5-amino-4-imidazolecarboxylate + L-Aspartate <=> ADP + Orthophosphate + 1-(5'-Phosphoribosyl)-5-amino-4-(N-succinocarboxamide)-imidazole (R04591, EC 6.3.2.6). Catalysed by phosphoribosylaminoimidazole-succinocarboxamide synthase: KV396_08580.
9) 1-(5'-Phosphoribosyl)-5-amino-4-(N-succinocarboxamide)-imidazole <=> 1-(5'-Phosphoribosyl)-5-amino-4-imidazolecarboxamide. 1-(5'-Phosphoribosyl)-5-amino-4-(N-succinocarboxamide)-imidazole <=> Fumarate + 1-(5'-Phosphoribosyl)-5-amino-4-imidazolecarboxamide (R04559, EC 4.3.2.2). Catalysed by adenylosuccinate lyase: purB (KV396_05815).
10) 1-(5'-Phosphoribosyl)-5-amino-4-imidazolecarboxamide <=> 1-(5'-Phosphoribosyl)-5-formamido-4-imidazolecarboxamide. 10-Formyltetrahydrofolate + 1-(5'-Phosphoribosyl)-5-amino-4-imidazolecarboxamide <=> Tetrahydrofolate + 1-(5'-Phosphoribosyl)-5-formamido-4-imidazolecarboxamide (R04560, EC 2.1.2.3). Catalysed by phosphoribosylaminoimidazolecarboxamide formyltransferase / IMP cyclohydrolase: purH (KV396_11015).
11) 1-(5'-Phosphoribosyl)-5-formamido-4-imidazolecarboxamide <=> IMP. IMP + H2O <=> 1-(5'-Phosphoribosyl)-5-formamido-4-imidazolecarboxamide (R01127, EC 3.5.4.10). Catalysed by phosphoribosylaminoimidazolecarboxamide formyltransferase / IMP cyclohydrolase: purH.

Reaction sequence 5:
1) 5-Phospho-alpha-D-ribose 1-diphosphate <=> 1-(5-Phospho-D-ribosyl)-ATP. 1-(5-Phospho-D-ribosyl)-ATP + Diphosphate <=> ATP + 5-Phospho-alpha-D-ribose 1-diphosphate (R01071, EC 2.4.2.17). Catalysed by ATP phosphoribosyltransferase: hisG (KV396_14595).
2) 1-(5-Phospho-D-ribosyl)-ATP <=> Phosphoribosyl-AMP. 1-(5-Phospho-D-ribosyl)-ATP + H2O <=> Phosphoribosyl-AMP + Diphosphate (R04035, EC 3.6.1.31). Catalysed by phosphoribosyl-ATP pyrophosphohydrolase: KV396_14600.
3) Phosphoribosyl-AMP <=> 5-(5-Phospho-D-ribosylaminoformimino)-1-(5-phosphoribosyl)-imidazole-4-carboxamide. Phosphoribosyl-AMP + H2O <=> 5-(5-Phospho-D-ribosylaminoformimino)-1-(5-phosphoribosyl)-imidazole-4-carboxamide (R04037, EC 3.5.4.19). Catalysed by phosphoribosyl-AMP cyclohydrolase: hisI (KV396_14585).
4) 5-(5-Phospho-D-ribosylaminoformimino)-1-(5-phosphoribosyl)-imidazole-4-carboxamide <=> N-(5'-Phospho-D-1'-ribulosylformimino)-5-amino-1-(5''-phospho-D-ribosyl)-4-imidazolecarboxamide (R04640, EC 5.3.1.16). Catalysed by phosphoribosyl isomerase A: priA (KV396_00790).
5) N-(5'-Phospho-D-1'-ribulosylformimino)-5-amino-1-(5''-phospho-D-ribosyl)-4-imidazolecarboxamide <=> D-erythro-1-(Imidazol-4-yl)glycerol 3-phosphate. N-(5'-Phospho-D-1'-ribulosylformimino)-5-amino-1-(5''-phospho-D-ribosyl)-4-imidazolecarboxamide + L-Glutamine <=> D-erythro-1-(Imidazol-4-yl)glycerol 3-phosphate + 1-(5'-Phosphoribosyl)-5-amino-4-imidazolecarboxamide + L-Glutamate (R04558, EC 4.3.2.10). Catalysed by imidazole glycerol-phosphate synthase subunit HisF: hisF (KV396_14590); imidazole glycerol-phosphate synthase subunit HisH: hisH (KV396_00795).
6) D-erythro-1-(Imidazol-4-yl)glycerol 3-phosphate <=> 3-(Imidazol-4-yl)-2-oxopropyl phosphate. D-erythro-1-(Imidazol-4-yl)glycerol 3-phosphate <=> 3-(Imidazol-4-yl)-2-oxopropyl phosphate + H2O (R03457, EC 4.2.1.19). Catalysed by imidazoleglycerol-phosphate dehydratase: hisB (KV396_00800).
7) 3-(Imidazol-4-yl)-2-oxopropyl phosphate <=> L-Histidinol phosphate. L-Histidinol phosphate + 2-Oxoglutarate <=> 3-(Imidazol-4-yl)-2-oxopropyl phosphate + L-Glutamate (R03243, EC 2.6.1.9). Catalysed by histidinol-phosphate aminotransferase: KV396_00805, KV396_05790.
8) L-Histidinol phosphate <=> L-Histidinol. L-Histidinol phosphate + H2O <=> L-Histidinol + Orthophosphate (R03013, EC 3.1.3.15). Catalysed by histidinol-phosphatase: KV396_13405.
9) L-Histidinol <=> L-Histidinal. L-Histidinol + NAD+ <=> L-Histidinal + NADH + H+ (R03012, EC 1.1.1.23). Catalysed by histidinol dehydrogenase: hisD (KV396_16615).
10) L-Histidinal <=> L-Histidine. L-Histidinal + H2O + NAD+ <=> L-Histidine + NADH + H+ (R01163, EC 1.1.1.23). Catalysed by histidinol dehydrogenase: hisD.

Reaction sequence 6:
1) alpha-D-Glucose <=> alpha-D-Glucose 6-phosphate. Polyphosphate + alpha-D-Glucose <=> Polyphosphate + alpha-D-Glucose 6-phosphate (R02189, EC 2.7.1.63). Catalysed by polyphosphate glucokinase: KV396_15355.
2) alpha-D-Glucose 6-phosphate <=> D-Fructose 6-phosphate. Reaction R13199 (KV396_15800, KV396_04360), as in step 9 of reaction sequence 2.
3) D-Fructose 6-phosphate <=> D-Fructose 1,6-bisphosphate. ATP + D-Fructose 6-phosphate <=> ADP + D-Fructose 1,6-bisphosphate (R00756, EC 2.7.1.11). Catalysed by ATP-dependent phosphofructokinase / diphosphate-dependent phosphofructokinase: KV396_13085.
4) D-Fructose 1,6-bisphosphate <=> Glycerone phosphate + D-Glyceraldehyde 3-phosphate (R01068, EC 4.1.2.13). Catalysed by fructose-bisphosphate aldolase, class II: KV396_10880, fbaA (KV396_11730).
5) Glycerone phosphate <=> D-Glyceraldehyde 3-phosphate. D-Glyceraldehyde 3-phosphate <=> Glycerone phosphate (R01015, EC 5.3.1.1). Catalysed by triosephosphate isomerase (TIM): tpiA (KV396_16450).
6) D-Glyceraldehyde 3-phosphate <=> 3-Phospho-D-glyceroyl phosphate. D-Glyceraldehyde 3-phosphate + Orthophosphate + NAD+ <=> 3-Phospho-D-glyceroyl phosphate + NADH + H+ (R01061, EC 1.2.1.12). Catalysed by glyceraldehyde 3-phosphate dehydrogenase (phosphorylating): gap (KV396_16460).
7) 3-Phospho-D-glyceroyl phosphate <=> 3-Phospho-D-glycerate. ATP + 3-Phospho-D-glycerate <=> ADP + 3-Phospho-D-glyceroyl phosphate (R01512, EC 2.7.2.3). Catalysed by phosphoglycerate kinase: KV396_16455.
8) 3-Phospho-D-glycerate <=> 2-Phospho-D-glycerate. 2-Phospho-D-glycerate <=> 3-Phospho-D-glycerate (R01518, EC 5.4.2.11). Catalysed by 2,3-bisphosphoglycerate-dependent phosphoglycerate mutase: KV396_02060.
9) 2-Phospho-D-glycerate <=> Phosphoenolpyruvate. 2-Phospho-D-glycerate <=> Phosphoenolpyruvate + H2O (R00658, EC 4.2.1.11). Catalysed by enolase 1/2/3: eno (KV396_11585).
10) Phosphoenolpyruvate <=> Pyruvate. ATP + Pyruvate <=> ADP + Phosphoenolpyruvate (R00200, EC 2.7.1.40). Catalysed by pyruvate kinase: pyk (KV396_14540).

Reaction sequence 7:
1) L-Aspartate <=> 4-Phospho-L-aspartate. ATP + L-Aspartate <=> ADP + 4-Phospho-L-aspartate (R00480, EC 2.7.2.4). Catalysed by aspartate kinase: KV396_02315.
2) 4-Phospho-L-aspartate <=> L-Aspartate 4-semialdehyde. L-Aspartate 4-semialdehyde + Orthophosphate + NADP+ <=> 4-Phospho-L-aspartate + NADPH + H+ (R02291, EC 1.2.1.11). Catalysed by aspartate-semialdehyde dehydrogenase: KV396_02310.
3) L-Aspartate 4-semialdehyde <=> (2S,4S)-4-Hydroxy-2,3,4,5-tetrahydrodipicolinate. L-Aspartate 4-semialdehyde + Pyruvate <=> (2S,4S)-4-Hydroxy-2,3,4,5-tetrahydrodipicolinate + H2O (R10147, EC 4.3.3.7). Catalysed by 4-hydroxy-tetrahydrodipicolinate synthase: KV396_05005, dapA (KV396_13290).
4) (2S,4S)-4-Hydroxy-2,3,4,5-tetrahydrodipicolinate <=> 2,3,4,5-Tetrahydrodipicolinate. 2,3,4,5-Tetrahydrodipicolinate + NAD+ + H2O <=> (2S,4S)-4-Hydroxy-2,3,4,5-tetrahydrodipicolinate + NADH + H+ (R04198, EC 1.17.1.8). Catalysed by 4-hydroxy-tetrahydrodipicolinate reductase: dapB (KV396_13245). Alternatively: 2,3,4,5-Tetrahydrodipicolinate + NADP+ + H2O <=> (2S,4S)-4-Hydroxy-2,3,4,5-tetrahydrodipicolinate + NADPH + H+ (R04199, EC 1.17.1.8). Catalysed by 4-hydroxy-tetrahydrodipicolinate reductase: dapB.
5) 2,3,4,5-Tetrahydrodipicolinate <=> N-Succinyl-2-L-amino-6-oxoheptanedioate. Succinyl-CoA + 2,3,4,5-Tetrahydrodipicolinate + H2O <=> CoA + N-Succinyl-2-L-amino-6-oxoheptanedioate (R04365, EC 2.3.1.117). Catalysed by 2,3,4,5-tetrahydropyridine-2,6-dicarboxylate N-succinyltransferase: dapD (KV396_12045).
6) N-Succinyl-2-L-amino-6-oxoheptanedioate <=> N-Succinyl-LL-2,6-diaminoheptanedioate. N-Succinyl-LL-2,6-diaminoheptanedioate + 2-Oxoglutarate <=> N-Succinyl-2-L-amino-6-oxoheptanedioate + L-Glutamate (R04475, EC 2.6.1.17). Catalysed by acetylornithine/N-succinyldiaminopimelate aminotransferase: KV396_00670.
7) N-Succinyl-LL-2,6-diaminoheptanedioate <=> LL-2,6-Diaminoheptanedioate. N-Succinyl-LL-2,6-diaminoheptanedioate + H2O <=> Succinate + LL-2,6-Diaminoheptanedioate (R02734, EC 3.5.1.18). Catalysed by succinyl-diaminopimelate desuccinylase: dapE (KV396_12050).
8) LL-2,6-Diaminoheptanedioate <=> meso-2,6-Diaminoheptanedioate (R02735, EC 5.1.1.7). Catalysed by diaminopimelate epimerase: dapF (KV396_13355).
9) meso-2,6-Diaminoheptanedioate <=> L-Lysine. meso-2,6-Diaminoheptanedioate <=> L-Lysine + CO2 (R00451, EC 4.1.1.20). Catalysed by diaminopimelate decarboxylase: lysA (KV396_12835).

Reaction sequence 8:
1) Oxaloacetate <=> Phosphoenolpyruvate. GTP + Oxaloacetate <=> GDP + Phosphoenolpyruvate + CO2 (R00431, EC 4.1.1.32). Catalysed by phosphoenolpyruvate carboxykinase (GTP): KV396_11395. Alternatively: ITP + Oxaloacetate <=> IDP + Phosphoenolpyruvate + CO2 (R00726, EC 4.1.1.32). Catalysed by phosphoenolpyruvate carboxykinase (GTP): KV396_11395.
2) Phosphoenolpyruvate <=> 2-Phospho-D-glycerate. Reaction R00658 (eno), as in step 9 of reaction sequence 6.
3) 2-Phospho-D-glycerate <=> 3-Phospho-D-glycerate. Reaction R01518 (KV396_02060), as in step 8 of reaction sequence 6.
4) 3-Phospho-D-glycerate <=> 3-Phospho-D-glyceroyl phosphate. Reaction R01512 (KV396_16455), as in step 7 of reaction sequence 6.
5) 3-Phospho-D-glyceroyl phosphate <=> D-Glyceraldehyde 3-phosphate. Reaction R01061 (gap), as in step 6 of reaction sequence 6.
6) D-Glyceraldehyde 3-phosphate <=> Glycerone phosphate. Reaction R01015 (tpiA), as in step 5 of reaction sequence 6.
7) Glycerone phosphate + D-Glyceraldehyde 3-phosphate <=> D-Fructose 1,6-bisphosphate. Reaction R01068 (KV396_10880, fbaA), as in step 4 of reaction sequence 6.
8) D-Fructose 1,6-bisphosphate <=> D-Fructose 6-phosphate. D-Fructose 1,6-bisphosphate + H2O <=> D-Fructose 6-phosphate + Orthophosphate (R00762, EC 3.1.3.11). Catalysed by fructose-1,6-bisphosphatase II: glpX (KV396_11735).

Reaction sequence 9 (genes listed for only part of it):
1) L-Aspartate <=> 4-Phospho-L-aspartate. Reaction R00480 (KV396_02315), as in step 1 of reaction sequence 7.
2) 4-Phospho-L-aspartate <=> L-Aspartate 4-semialdehyde. Reaction R02291 (KV396_02310), as in step 2 of reaction sequence 7.
3) L-Aspartate 4-semialdehyde <=> L-Homoserine. L-Homoserine + NAD+ <=> L-Aspartate 4-semialdehyde + NADH + H+ (R01773, EC 1.1.1.3). Catalysed by homoserine dehydrogenase: KV396_12840. Alternatively: L-Homoserine + NADP+ <=> L-Aspartate 4-semialdehyde + NADPH + H+ (R01775, EC 1.1.1.3). Catalysed by homoserine dehydrogenase: KV396_12840.
4) L-Homoserine <=> O-Succinyl-L-homoserine. Succinyl-CoA + L-Homoserine <=> CoA + O-Succinyl-L-homoserine (R01777, EC 2.3.1.46). Catalysed by homoserine O-acetyltransferase/O-succinyltransferase: KV396_12645.
5) O-Succinyl-L-homoserine <=> L-Cystathionine. O-Succinyl-L-homoserine + L-Cysteine <=> L-Cystathionine + Succinate (R03260, EC 2.5.1.48). Catalysed by cystathionine gamma-synthase: KV396_02420.
6) From the product of step 3: L-Homoserine <=> O-Phospho-L-homoserine. ATP + L-Homoserine <=> ADP + O-Phospho-L-homoserine (R01771, EC 2.7.1.39). Catalysed by homoserine kinase: thrB (KV396_12845).
7) O-Phospho-L-homoserine <=> L-Cystathionine. Reaction R13363.
8) L-Cystathionine <=> L-Homocysteine. L-Cystathionine + H2O <=> L-Homocysteine + Ammonia + Pyruvate (R01286, EC 4.4.1.13). Catalysed by cysteine-S-conjugate beta-lyase: KV396_15745.
9) L-Homocysteine <=> L-Methionine. 5-Methyltetrahydropteroyltri-L-glutamate + L-Homocysteine <=> Tetrahydropteroyltri-L-glutamate + L-Methionine (R04405, EC 2.1.1.14). Catalysed by 5-methyltetrahydropteroyltriglutamate--homocysteine methyltransferase: KV396_03745.

Reaction sequence 10:
1) ADP <=> dADP. dADP + Thioredoxin disulfide + H2O <=> Thioredoxin + ADP (R02017, EC 1.17.4.1). Catalysed by ribonucleoside-diphosphate reductase alpha chain: nrdE (KV396_01610); ribonucleoside-diphosphate reductase beta chain: nrdF (KV396_01605).
2) dADP <=> dATP. ATP + dADP <=> ADP + dATP (R01137, EC 2.7.4.6). Catalysed by nucleoside-diphosphate kinase: ndk (KV396_16295).
3) New starting compound: GDP <=> dGDP. dGDP + Thioredoxin disulfide + H2O <=> GDP + Thioredoxin (R02019, EC 1.17.4.1). Catalysed by ribonucleoside-diphosphate reductase alpha chain: nrdE; ribonucleoside-diphosphate reductase beta chain: nrdF.
4) dGDP <=> dGTP. ATP + dGDP <=> ADP + dGTP (R01857, EC 2.7.4.6). Catalysed by nucleoside-diphosphate kinase: ndk.
5) New starting compound: CDP <=> dCDP. dCDP + Thioredoxin disulfide + H2O <=> Thioredoxin + CDP (R02024, EC 1.17.4.1). Catalysed by ribonucleoside-diphosphate reductase alpha chain: nrdE; ribonucleoside-diphosphate reductase beta chain: nrdF.
6) dCDP <=> dCTP. ATP + dCDP <=> ADP + dCTP (R02326, EC 2.7.4.6). Catalysed by nucleoside-diphosphate kinase: ndk.
7) New starting compound: UDP <=> dUDP. dUDP + Thioredoxin disulfide + H2O <=> Thioredoxin + UDP (R02018, EC 1.17.4.1). Catalysed by ribonucleoside-diphosphate reductase alpha chain: nrdE; ribonucleoside-diphosphate reductase beta chain: nrdF.
8) dUDP <=> dUTP. ATP + dUDP <=> ADP + dUTP (R02331, EC 2.7.4.6). Catalysed by nucleoside-diphosphate kinase: ndk.

Reaction sequence 11 (genes listed for only part of it):
1) Oxaloacetate + Propanoyl-CoA <=> 2-Methylcitrate. 2-Methylcitrate + CoA <=> Propanoyl-CoA + Oxaloacetate + H2O (R00931, EC 2.3.3.5). Catalysed by 2-methylcitrate synthase: KV396_04325.
2) 2-Methylcitrate <=> 2-Methyl-trans-aconitate. Reaction R11263.
3) 2-Methyl-trans-aconitate <=> (Z)-But-2-ene-1,2,3-tricarboxylate. Reaction R11264.
- Alternative to steps 2-3: 2-Methylcitrate <=> (Z)-But-2-ene-1,2,3-tricarboxylate. 2-Methylcitrate <=> (Z)-But-2-ene-1,2,3-tricarboxylate + H2O (R04424, EC 4.2.1.79). Catalysed by 2-methylcitrate dehydratase: KV396_04335.
4) (Z)-But-2-ene-1,2,3-tricarboxylate <=> (2S,3R)-3-Hydroxybutane-1,2,3-tricarboxylate. (2S,3R)-3-Hydroxybutane-1,2,3-tricarboxylate <=> (Z)-But-2-ene-1,2,3-tricarboxylate + H2O (R04425, EC 4.2.1.99). Catalysed by aconitate hydratase A / 2-methylisocitrate dehydratase: KV396_15160.
5) (2S,3R)-3-Hydroxybutane-1,2,3-tricarboxylate <=> Succinate. (2S,3R)-3-Hydroxybutane-1,2,3-tricarboxylate <=> Pyruvate + Succinate (R00409, EC 4.1.3.30). Catalysed by isocitrate/methylisocitrate lyase: aceA (KV396_02615); methylisocitrate lyase: prpB (KV396_04330).
6) Succinate <=> Fumarate. Reaction R02164 (sdhA, KV396_09885, KV396_01140, sdhC), as in step 8 of reaction sequence 1.
7) Fumarate <=> (S)-Malate. Reaction R01082 (KV396_11690), as in step 9 of reaction sequence 1.
8) (S)-Malate <=> Oxaloacetate. Reaction R00342 (KV396_09210), as in step 10 of reaction sequence 1. Alternatively: Reaction R00361 (KV396_02305), as in step 10 of reaction sequence 1.

Reaction sequence 12:
1) Phosphoenolpyruvate + D-Erythrose 4-phosphate <=> 2-Dehydro-3-deoxy-D-arabino-heptonate 7-phosphate. Phosphoenolpyruvate + D-Erythrose 4-phosphate + H2O <=> 2-Dehydro-3-deoxy-D-arabino-heptonate 7-phosphate + Orthophosphate (R01826, EC 2.5.1.54). Catalysed by 3-deoxy-7-phosphoheptulonate synthase: KV396_00015.
2) 2-Dehydro-3-deoxy-D-arabino-heptonate 7-phosphate <=> 3-Dehydroquinate. 2-Dehydro-3-deoxy-D-arabino-heptonate 7-phosphate <=> 3-Dehydroquinate + Orthophosphate (R03083, EC 4.2.3.4). Catalysed by 3-dehydroquinate synthase: aroB (KV396_14705).
3) 3-Dehydroquinate <=> 3-Dehydroshikimate. 3-Dehydroquinate <=> 3-Dehydroshikimate + H2O (R03084, EC 4.2.1.10). Catalysed by 3-dehydroquinate dehydratase II: aroQ (KV396_14700).
4) 3-Dehydroshikimate <=> Shikimate. Shikimate + NADP+ <=> 3-Dehydroshikimate + NADPH + H+ (R02413, EC 1.1.1.25). Catalysed by shikimate dehydrogenase: KV396_06950.
5) Shikimate <=> Shikimate 3-phosphate. ATP + Shikimate <=> ADP + Shikimate 3-phosphate (R02412, EC 2.7.1.71). Catalysed by shikimate kinase: KV396_14710.
6) Shikimate 3-phosphate <=> 5-O-(1-Carboxyvinyl)-3-phosphoshikimate. Phosphoenolpyruvate + Shikimate 3-phosphate <=> Orthophosphate + 5-O-(1-Carboxyvinyl)-3-phosphoshikimate (R03460, EC 2.5.1.19). Catalysed by 3-phosphoshikimate 1-carboxyvinyltransferase: aroA (KV396_12565).
7) 5-O-(1-Carboxyvinyl)-3-phosphoshikimate <=> Chorismate. 5-O-(1-Carboxyvinyl)-3-phosphoshikimate <=> Chorismate + Orthophosphate (R01714, EC 4.2.3.5). Catalysed by chorismate synthase: aroC (KV396_14715).

Reaction sequence 13:
1) D-Fructose 6-phosphate <=> D-Glucosamine 6-phosphate. L-Glutamine + D-Fructose 6-phosphate <=> L-Glutamate + D-Glucosamine 6-phosphate (R00768, EC 2.6.1.16). Catalysed by glutamine---fructose-6-phosphate transaminase (isomerizing): glmS (KV396_10710).
2) D-Glucosamine 6-phosphate <=> alpha-D-Glucosamine 1-phosphate. alpha-D-Glucosamine 1-phosphate <=> D-Glucosamine 6-phosphate (R02060, EC 5.4.2.10). Catalysed by phosphoglucosamine mutase: glmM (KV396_10695).
3) alpha-D-Glucosamine 1-phosphate <=> N-Acetyl-alpha-D-glucosamine 1-phosphate. Acetyl-CoA + alpha-D-Glucosamine 1-phosphate <=> CoA + N-Acetyl-alpha-D-glucosamine 1-phosphate (R05332, EC 2.3.1.157). Catalysed by bifunctional UDP-N-acetylglucosamine pyrophosphorylase / glucosamine-1-phosphate N-acetyltransferase: glmU (KV396_01235).
4) N-Acetyl-alpha-D-glucosamine 1-phosphate <=> UDP-N-acetyl-alpha-D-glucosamine. UTP + N-Acetyl-alpha-D-glucosamine 1-phosphate <=> Diphosphate + UDP-N-acetyl-alpha-D-glucosamine (R00416, EC 2.7.7.23). Catalysed by bifunctional UDP-N-acetylglucosamine pyrophosphorylase / glucosamine-1-phosphate N-acetyltransferase: glmU.
5) UDP-N-acetyl-alpha-D-glucosamine <=> UDP-N-acetyl-3-(1-carboxyvinyl)-D-glucosamine. Phosphoenolpyruvate + UDP-N-acetyl-alpha-D-glucosamine <=> UDP-N-acetyl-3-(1-carboxyvinyl)-D-glucosamine + Orthophosphate (R00660, EC 2.5.1.7). Catalysed by UDP-N-acetylglucosamine 1-carboxyvinyltransferase: murA (KV396_13670).
6) UDP-N-acetyl-3-(1-carboxyvinyl)-D-glucosamine <=> UDP-N-acetylmuramate. UDP-N-acetylmuramate + NAD+ <=> UDP-N-acetyl-3-(1-carboxyvinyl)-D-glucosamine + NADH + H+ (R03191, EC 1.3.1.98). Catalysed by UDP-N-acetylmuramate dehydrogenase: KV396_02685. Alternatively: UDP-N-acetylmuramate + NADP+ <=> UDP-N-acetyl-3-(1-carboxyvinyl)-D-glucosamine + NADPH + H+ (R03192, EC 1.3.1.98). Catalysed by UDP-N-acetylmuramate dehydrogenase: KV396_02685.

Reaction sequence 14:
1) Acetyl-CoA + Oxaloacetate <=> Citrate. Reaction R00351 (KV396_12030, KV396_04325), as in step 1 of reaction sequence 1.
2) Citrate <=> cis-Aconitate. Reaction R01325 (KV396_15160), as in step 2 of reaction sequence 1.
3) cis-Aconitate <=> Isocitrate. Reaction R01900 (KV396_15160), as in step 2 of reaction sequence 1.
4) Isocitrate <=> Glyoxylate. Isocitrate <=> Succinate + Glyoxylate (R00479, EC 4.1.3.1). Catalysed by isocitrate/methylisocitrate lyase: aceA.
5) Acetyl-CoA + Glyoxylate <=> (S)-Malate. (S)-Malate + CoA <=> Acetyl-CoA + H2O + Glyoxylate (R00472, EC 2.3.3.9). Catalysed by malate synthase: aceB (KV396_02620).
6) (S)-Malate <=> Oxaloacetate. Reaction R00342 (KV396_09210), as in step 10 of reaction sequence 1.

Reaction sequence 15:
1) UDP <=> dUDP. Reaction R02018 (nrdE, nrdF), as in step 7 of reaction sequence 10.
2) dUDP <=> dUTP. Reaction R02331 (ndk), as in step 8 of reaction sequence 10.
3) dUTP <=> dUMP. dUTP + H2O <=> dUMP + Diphosphate (R02100, EC 3.6.1.23). Catalysed by dUTP diphosphatase: dut (KV396_15175).
4) dUMP <=> dTMP. dUMP + 5,10-Methylenetetrahydrofolate <=> Dihydrofolate + dTMP (R02101, EC 2.1.1.45). Catalysed by thymidylate synthase: KV396_13270.
5) dTMP <=> dTDP. ATP + dTMP <=> ADP + dTDP (R02094, EC 2.7.4.9). Catalysed by dTMP kinase: tmk (KV396_02210).
6) dTDP <=> dTTP. ATP + dTDP <=> ADP + dTTP (R02093, EC 2.7.4.6). Catalysed by nucleoside-diphosphate kinase: ndk.

Reaction sequence 16:
1) Ammonia <=> L-Glutamine. ATP + L-Glutamate + Ammonia <=> ADP + Orthophosphate + L-Glutamine (R00253, EC 6.3.1.2). Catalysed by glutamine synthetase: KV396_01685, glnA (KV396_15295), glnA (KV396_15345).
2) L-Glutamine <=> Carbamoyl phosphate. 2 ATP + L-Glutamine + HCO3- + H2O <=> 2 ADP + Orthophosphate + L-Glutamate + Carbamoyl phosphate (R00575, EC 6.3.5.5). Catalysed by carbamoyl-phosphate synthase large subunit: KV396_10810, carB (KV396_14645); carbamoyl-phosphate synthase small subunit: carA (KV396_14650).
3) Carbamoyl phosphate <=> L-Citrulline. Carbamoyl phosphate + L-Ornithine <=> Orthophosphate + L-Citrulline (R01398, EC 2.1.3.3). Catalysed by ornithine carbamoyltransferase: argF (KV396_00665).
4) L-Citrulline <=> N-(L-Arginino)succinate. ATP + L-Citrulline + L-Aspartate <=> AMP + Diphosphate + N-(L-Arginino)succinate (R01954, EC 6.3.4.5). Catalysed by argininosuccinate synthase: argG (KV396_07100).
5) N-(L-Arginino)succinate <=> L-Arginine. N-(L-Arginino)succinate <=> Fumarate + L-Arginine (R01086, EC 4.3.2.1). Catalysed by argininosuccinate lyase: argH (KV396_00660).
6) L-Arginine <=> CO2 + Ammonia. L-Arginine + 2 H2O <=> L-Ornithine + CO2 + 2 Ammonia (R13308, EC 3.5.3.27). Catalysed by arginine dihydrolase: KV396_04110.

Reaction sequence 17:
1) L-Glutamate <=> N-Acetyl-L-glutamate. Acetyl-CoA + L-Glutamate <=> CoA + N-Acetyl-L-glutamate (R00259, EC 2.3.1.1). Catalysed by amino-acid N-acetyltransferase: KV396_03920; glutamate N-acetyltransferase / amino-acid N-acetyltransferase: argJ (KV396_00680).
2) N-Acetyl-L-glutamate <=> N-Acetyl-L-glutamate 5-phosphate. ATP + N-Acetyl-L-glutamate <=> ADP + N-Acetyl-L-glutamate 5-phosphate (R02649, EC 2.7.2.8). Catalysed by acetylglutamate kinase: argB (KV396_00675).
3) N-Acetyl-L-glutamate 5-phosphate <=> N-Acetyl-L-glutamate 5-semialdehyde. N-Acetyl-L-glutamate 5-semialdehyde + Orthophosphate + NADP+ <=> N-Acetyl-L-glutamate 5-phosphate + NADPH + H+ (R03443, EC 1.2.1.38). Catalysed by N-acetyl-gamma-glutamyl-phosphate reductase: argC (KV396_00685).
4) N-Acetyl-L-glutamate 5-semialdehyde <=> N-Acetylornithine. N-Acetylornithine + 2-Oxoglutarate <=> N-Acetyl-L-glutamate 5-semialdehyde + L-Glutamate (R02283, EC 2.6.1.11). Catalysed by acetylornithine/N-succinyldiaminopimelate aminotransferase: KV396_00670.
5) N-Acetylornithine <=> L-Ornithine. N-Acetylornithine + L-Glutamate <=> L-Ornithine + N-Acetyl-L-glutamate (R02282, EC 2.3.1.35). Catalysed by glutamate N-acetyltransferase / amino-acid N-acetyltransferase: argJ.

Reaction sequence 18:
1) IMP <=> Xanthosine 5'-phosphate. IMP + NAD+ + H2O <=> Xanthosine 5'-phosphate + NADH + H+ (R01130, EC 1.1.1.205). Catalysed by IMP dehydrogenase: guaB (KV396_10800), KV396_10845.

This pathway is Metabolic pathways - Microbacterium galbinum.
KEGG pathway mgab01100
Class: Pathway map
